One subsystem of Arnold2014_WT_Cntl_Loopless_tpt2 (HAHerrmann/FluxSamplingCol0Fum2), a genome-scale metabolic model of Arabidopsis thaliana: 3 reactions and 11 genes.

1. Mal dehydrogenase, EC 1.1.1.37
   Malate + Nicotinamide adenine dinucleotide <-> Oxaloacetate + Nicotinamide adenine dinucleotide - reduced  (cytosol)
   Genes: c-NAD-MDH2 [AT5G43330] or c-NAD-MDH3 [AT5G56720] or PMDH1 [AT2G22780] or PMDH2 [AT5G09660]

2. PEP carboxylase, EC 4.1.1.49
   Adenosine triphosphate + Oxaloacetate -> Phosphoenolpyruvate + Adenosine diphosphate + CO2, carbon dioxide  (cytosol)
   Genes: PCK2 [AT5G65690] or PCK1 [AT4G37870] Closed in the default model.

3. PEP carboxylase, EC 4.1.1.31
   Oxaloacetate + Orthophosphate <-> Phosphoenolpyruvate + Bicarbonate  (cytosol)
   Genes: 4*(PPC1 [AT1G53310] or PPC2 [AT2G42600] or PPC3 [AT3G14940] or PPC4 [AT1G68750])

Subsystem: gluconeogenesis